1-Acyl-sn-glycero-3-phosphoglycerol (N-C14:0) metabolism (SMP0692416)

Organism: Prevotella bivia DSM 20514
Category: Metabolite Pathway / Metabolic
Propagated by homology from SMP0653495

Summary
The metabolism of 1-Acyl-sn-glycero-3-phosphoethanolamine compounds represents a tightly coordinated sequence of biosynthetic and degradative processes that connect lipid metabolism with central carbon pathways such as glycolysis. The pathway typically begins with the formation of glycerol 3-phosphate, generated through the NADPH-dependent reduction of dihydroxyacetone phosphate (DHAP) by glycerol-3-phosphate dehydrogenase, linking the lipid pathway to glycolytic intermediates. This glycerol 3-phosphate then serves as a foundational scaffold for phospholipid biosynthesis. In the first acylation step, glycerol-3-phosphate acyltransferase transfers an acyl group from a corresponding acyl-CoA (such as lauroyl-, myristoyl-, or palmitoyl-CoA) to the sn-1 position, producing a lysophosphatidic acid (LysoPA) species. A second acyl chain, typically unsaturated, is added at the sn-2 position by 1-acylglycerol-3-phosphate O-acyltransferase, forming a fully acylated phosphatidic acid (PA). This PA is then activated by CDP-diglyceride synthetase using cytidine triphosphate (CTP) to yield CDP-diacylglycerol (CDP-DG), a key intermediate in the biosynthesis of phospholipids. Through the action of phosphatidylserine synthase, L-serine is incorporated to form phosphatidylserine (PS), which is subsequently decarboxylated by phosphatidylserine decarboxylase to produce phosphatidylethanolamine (PE). This PE can then undergo N-acylation of its ethanolamine headgroup, catalyzed by phospholipase A1, which transfers an additional acyl group (often saturated) from an acyl-CoA to form 1-Acyl-sn-glycero-3-phosphoethanolamine (N-acyl-PE). At this point, the N-acyl-PE molecule may function as a membrane-associated signaling or structural lipid. However, it can also be routed back into central metabolism. Glycerophosphoryl diester phosphodiesterase hydrolyzes the compound to yield 1-acyl-sn-glycerol 3-phosphate, ethanolamine, and a proton. The liberated ethanolamine is further catabolized by ethanolamine ammonia-lyase, which converts it into acetaldehyde and ammonia. Acetaldehyde is then oxidized by acetaldehyde dehydrogenase in the presence of NAD⁺ and Coenzyme A to form acetyl-CoA, a core metabolic intermediate that feeds directly into the TCA cycle or glycolysis via the acetyl-CoA.